Folate Metabolism in an organism or community that the file does not name
Subsystem of iAF692-acetate (desmondlun/MOST), a genome-scale metabolic model of an organism or community that the file does not name. It holds 6 reactions.
The model file names no subsystems; reactions are grouped by the subsystem or pathway that their identifiers have in BiGG, VMH, KEGG or MetaCyc, so a group may be only a fragment of its pathway.

- 2-Amino-4-hydroxy-6- erythro-1 2 3-trihydroxypropyl dihydropteridine triphosphate + 3 H2O => Dihydroneopterin + 2 H+ + 3 Phosphate in the cytosol. alkaline phosphatase Dihydroneopterin (EC 3.1.3.1), no gene assigned.
- Dihydroneopterin => 6-hydroxymethyl dihydropterin + Glycolaldehyde in the cytosol. dihydroneopterin aldolase, no gene assigned.
- Folate + Nicotinamide adenine dinucleotide phosphate - reduced => 7 8-Dihydrofolate + Nicotinamide adenine dinucleotide phosphate in the cytosol. folate reductase (EC 1.5.1.3), no gene assigned.
- 5 10-Methylenetetrahydrofolate + Nicotinamide adenine dinucleotide => 5 10-Methenyltetrahydrofolate + Nicotinamide adenine dinucleotide - reduced in the cytosol. methylenetetrahydrofolate dehydrogenase NAD (EC 1.5.1.15), no gene assigned.
- H2O + 5 10-Methenyltetrahydrofolate <=> 10-Formyltetrahydrofolate + H+ in the cytosol. methenyltetrahydrofolate cyclohydrolase (EC 1.5.1.15, 3.5.4.9), no gene assigned.
- 2 H+ + 5 10-Methylenetetrahydrofolate + Nicotinamide adenine dinucleotide phosphate - reduced => 5-Methyltetrahydrofolate + Nicotinamide adenine dinucleotide phosphate in the cytosol. 5 10-methylenetetrahydrofolatereductase NADPH (EC 1.5.1.20), no gene assigned.